A KEGG organism pathway
Organism: Burkholderia thailandensis USAMRU Malaysia #20 (Prokaryotes > Bacteria > Betaproteobacteria > Burkholderia)
Derived from the reference map by orthology, which does not show that the pathway is active here.
Only part of this genome's gene assignments is listed here.

[Reactions]
  Chorismate <=> Isochorismate (R01717, EC 5.4.4.2). Catalysed by salicylate biosynthesis isochorismate synthase: BTRA_3851.
  Isochorismate => Salicylate. Isochorismate <=> Salicylate + Pyruvate (R06602, EC 4.2.99.21). Catalysed by isochorismate pyruvate lyase: pchB (BTRA_3852).

[Other genes on the map]
  dhbE (BTRA_3854): 2,3-dihydroxybenzoate-AMP ligase [K12238; EC 6.2.1.61]
  BTRA_3856: amino acid adenylation domain protein [K12239; EC 6.2.1.69]
  BTRA_3857: amino acid adenylation domain protein [K12240; EC 6.2.1.69]
  BTRA_3858: pyochelin biosynthesis protein PchG [K12241]

Name of this pathway: Biosynthesis of siderophore group nonribosomal peptides - Burkholderia thailandensis USAMRU Malaysia #20
KEGG pathway bthm01053
Class: Metabolism > Metabolism of terpenoids and polyketides
